Organism: Bos taurus
Category: Metabolic

Summary:
A triglyceride (TG, triacylglycerol, TAG, or triacylglyceride) is an ester derived from glycerol and three fatty acids. Triglycerides are the main constituents of body fat in humans and other animals, as well as vegetable fat. They are also present in the blood to enable the bidirectional transference of adipose fat and blood glucose from the liver, and are a major component of human skin oils (Wikipedia). De novo biosynthesis of triglycerides is also known as the phosphatidic acid pathway, and it is mainly associated with the liver and adipose tissue. All membrane-localized enzymes are coloured dark green in the image. First, dihydroxyacetone phosphate (or glycerone phosphate) from glycolysis is used by the cytosolic enzyme glycerol-3-phosphate dehydrogenase [NAD(+)] to synthesize sn-glycerol 3-phosphate. Second, the mitochondrial outer membrane enzyme glycerol-3-phosphate acyltransferase esterifies an acyl-group to the sn-1 position of sn-glycerol 3-phosphate to form 1-acyl-sn-glycerol 3-phosphate (lysophosphatidic acid or LPA). The next three steps are localized to the endoplasmic reticulum membrane. The enzyme 1-acyl-sn-glycerol-3-phosphate acyltransferase converts LPA into phosphatidic acid (1,2-diacyl-sn-glycerol 3-phosphate) by esterifying an acyl-group to the sn-2 position of the glycerol backbone. Next, magnesium-dependent phosphatidate phosphatase catalyzes the conversion of phosphatidic acid into diacylglycerol. Last, the enzyme diacylglycerol O-acyltransferase synthesizes triacylglycerol from diacylglycerol and a fatty acyl-CoA.

Steps:
1. NADH + Dihydroxyacetone phosphate + Hydrogen Ion => NAD + Glycerol 3-phosphate; enzyme: Glycerol-3-phosphate dehydrogenase [NAD(+)], cytoplasmic (GPD1)
2. Stearoyl-CoA + Glycerol 3-phosphate => Coenzyme A + LPA(18:0/0:0); enzyme: Dihydroxyacetone phosphate acyltransferase (GNPAT)
3. Transport: LPA(18:0/0:0) [Mitochondrial Outer Membrane] => LPA(18:0/0:0) [Endoplasmic Reticulum Membrane]
4. LPA(18:0/0:0) + cis-Vaccenoyl-CoA => Coenzyme A + PA(18:0/18:1(11Z)); enzyme: 1-acyl-sn-glycerol-3-phosphate acyltransferase alpha (AGPAT1)
5. Water + PA(18:0/18:1(11Z)) => DG(18:0/18:1(11Z)/0:0) + Phosphate; enzyme: Lipin 1 (LPIN1)
6. DG(18:0/18:1(11Z)/0:0) + Eicosatetraenoyl-CoA => Coenzyme A + TG(18:0/18:1(11Z)/20:4(8Z,11Z,14Z,17Z)); enzyme: Diacylglycerol O-acyltransferase 1 (DGAT1)

Linked pathways:
Glycolysis via Dihydroxyacetone phosphate

Proteins:
Glycerol-3-phosphate dehydrogenase [NAD(+)], cytoplasmic (GPD1, Q5EA88); Dihydroxyacetone phosphate acyltransferase (GNPAT, A4IF87); Lipin 1 (LPIN1, E1BPE8); Diacylglycerol O-acyltransferase 1 (DGAT1, Q8MK44); 1-acyl-sn-glycerol-3-phosphate acyltransferase alpha (AGPAT1, Q95JH2)

Metabolites:
Coenzyme A; DG(18:0/18:1(11Z)/0:0); Dihydroxyacetone phosphate; Eicosatetraenoyl-CoA; Glycerol 3-phosphate; Hydrogen Ion; LPA(18:0/0:0); NAD; NADH; PA(18:0/18:1(11Z)); Phosphate; Stearoyl-CoA; TG(18:0/18:1(11Z)/20:4(8Z,11Z,14Z,17Z)); Water; cis-Vaccenoyl-CoA

Pathway: De Novo Triacylglycerol Biosynthesis TG(18:0/18:1(11Z)/20:4(8Z,11Z,14Z,17Z)) (SMP0074583, PW075599)